One subsystem of Prokaryote_Universal (emmamglass/reconstructor), a genome-scale metabolic model of an organism or community that the file does not name: 8 reactions.
The model file names no subsystems; reactions are grouped by the subsystem or pathway that their identifiers have in BiGG, VMH, KEGG or MetaCyc, so a group may be only a fragment of its pathway.

1. rxn40615_c, EC 2.1.1.333
   S-Adenosyl-L-methionine + 12-ethyl-8-isobutylbacteriochlorophyllide d <=> S-Adenosyl-homocysteine + H+ + 12-ethyl-8-isobutylbacteriochlorophyllide c  (cytosol)

2. rxn45172_c
   S-Adenosyl-L-methionine + (31R)-8,12-diethylbacteriochlorophyllide d <=> S-Adenosyl-homocysteine + H+ + (31R)-8,12-diethylbacteriochlorophyllide c  (cytosol)

3. rxn46949_c
   S-Adenosyl-L-methionine + 12-ethyl-8-propylbacteriochlorophyllide d <=> S-Adenosyl-homocysteine + H+ + 12-ethyl-8-propylbacteriochlorophyllide c  (cytosol)

4. rxn47469_c
   S-Adenosyl-L-methionine + (31R)-8-ethyl-12-methylbacteriochlorophyllide d <=> S-Adenosyl-homocysteine + H+ + (31R)-8-ethyl-12-methylbacteriochlorophyllide c  (cytosol)

5. rxn43281_c
   Farnesyldiphosphate + (31R)-8-ethyl-12-methylbacteriochlorophyllide c <=> PPi + (31R)-8-ethyl-12-methylbacteriochlorophyll c  (cytosol)

6. rxn46300_c
   Farnesyldiphosphate + 12-ethyl-8-propylbacteriochlorophyllide c <=> PPi + 12-ethyl-8-propylbacteriochlorophyll c  (cytosol)

7. rxn44496_c
   Farnesyldiphosphate + (31R)-8,12-diethylbacteriochlorophyllide c <=> PPi + (31R)-8,12-diethylbacteriochlorophyll c  (cytosol)

8. rxn48041_c
   Farnesyldiphosphate + 12-ethyl-8-isobutylbacteriochlorophyllide c <=> PPi + 12-ethyl-8-isobutylbacteriochlorophyll c  (cytosol)

Subsystem: bacteriochlorophyll c biosynthesis